One subsystem of AGORA2 Escherichia coli NA114, a genome-scale metabolic model of Escherichia coli NA114, version 2.01: 12 reactions and 22 genes.

1. Alanyl Aminopeptidase (Cys-Gly), EC 3.4.11.1, 3.4.11.2, 3.4.11.23, 3.4.13.-, 3.4.13.18
   L-cysteinylglycine + Water → L-cysteine + Glycine  (cytosol)
   Genes: (ECNA114_RS08000 or WP_001018194.1) or ECNA114_RS16325 or ECNA114_RS11195 or ECNA114_RS08625 or ECNA114_RS03290 or ECNA114_RS00410 or ECNA114_RS11820 or (ECNA114_RS06620 or ECNA114_RS00410)

2. Gamma-Glutamylcysteine Synthetase, EC 6.3.2.2
   ATP + L-cysteine + L-glutamate → ADP + gamma-L-Glutamyl-L-cysteine + proton + hydrogenphosphate  (cytosol)
   Genes: WP_000611804.1 or ECNA114_RS12465 or WP_001130670.1

3. Glutathione Synthetase, EC 6.3.2.3
   ATP + gamma-L-Glutamyl-L-cysteine + Glycine → ADP + Reduced glutathione + proton + hydrogenphosphate  (cytosol)
   Genes: ECNA114_RS18125 or WP_000593274.1

4. Glutathione: 15-HPETE oxidoreductase
   15(S)-HPETE(1-) + 2 Reduced glutathione ⇌ Oxidized glutathione + Water + (15S)-15-Hydroxy-5,8,11-cis-13-trans-eicosatetraenoate  (cytosol)
   Genes: ECNA114_RS04595 or WP_001154187.1

5. glutathione disulfide reductase, EC 1.8.1.7
   2 Reduced glutathione + Nicotinamide adenine dinucleotide phosphate ⇌ Oxidized glutathione + proton + Nicotinamide adenine dinucleotide phosphate - reduced  (cytosol)
   Genes: ECNA114_RS14395

6. Glutathione Peroxidase, EC 1.11.1.9
   2 Reduced glutathione + Hydrogen peroxide → Oxidized glutathione + 2 Water  (cytosol)
   Genes: (WP_001154187.1 or ECNA114_RS04595) or (WP_001154187.1 or ECNA114_RS04595)

7. Glutathione:poly(4-glutamyl-cysteinyl)glycine 4-glutamylcysteinyltransferase
   (gamma-Glutamylcysteine)n-glycine + Reduced glutathione ⇌ [Glu(-Cys)]n+1-Gly + Glycine  (cytosol)
   Genes: WP_000595142.1

8. 5-Oxoproline Amidohydrolase (ATP-Hydrolysing) (Ir), EC 3.5.2.9
   5-oxoprolinate + ATP + 2 Water → ADP + L-glutamate + proton + hydrogenphosphate  (cytosol)
   Genes: ECNA114_RS18180 or WP_000105562.1

9. (5-Glutamyl)-peptide:amino-acid 5-glutamyltransferase, EC 2.3.2.2
   L-3-Cyanoalanine + L-glutamate + proton ⇌ gamma-Glutamyl-beta-cyanoalanine + Water  (cytosol)
   Genes: ECNA114_RS14695

10. (5-Glutamyl)-peptide:amino-acid 5-glutamyltransferase, EC 2.3.2.2
   L-3-Cyanoalanine + L-glutamate + 2 proton → gamma-Glutamyl-3-aminopropiononitrile + Carbon dioxide + Water  (cytosol)
   Genes: ECNA114_RS14695

11. Gamma-glutamyltransferase, EC 2.3.2.2
   L-cysteinylglycine + L-glutamate → Reduced glutathione + Water  (cytosol)
   Genes: ECNA114_RS14695

12. trypanothione:hydroperoxide oxidoreductase
   N1,N8-Bis(glutathionyl)spermidine + Hydroperoxide ⇌ Water + ROH + Trypanothione disulfide  (cytosol)
   Genes: WP_001068682.1

Subsystem: Glutathione metabolism